Pathway: Methane metabolism - Escherichia coli O7:K1 IAI39 (ExPEC)
KEGG pathway ect00680
Organism: Escherichia coli O7:K1 IAI39 (ExPEC) (Prokaryotes > Bacteria > Enterobacteria > Escherichia)
Projected from a reference pathway through KEGG orthologs, so not all of it need apply to this organism.
Class: Metabolism > Energy metabolism

Methane is metabolized principally by methanotrophs and methanogens in the global carbon cycle. Methanotrophs consume methane as the only source of carbon, while methanogens produce methane as a metabolic byproduct. Methylotrophs, which are microorganisms that can obtain energy for growth by oxidizing one-carbon compounds, such as methanol and methane, are situated between methanotrophs and methanogens. Methanogens can obtain energy for growth by converting a limited number of substrates to methane under anaerobic conditions. Three types of methanogenic pathways are known: CO2 to methane, methanol to methane, and acetate to methane. Methanogens use 2-mercaptoethanesulfonate (CoM; coenzyme M) as the terminal methyl carrier in methanogenesis and have four enzymes for CoM biosynthesis. Coenzyme B-Coenzyme M heterodisulfide reductase (Hdr), requiring for the final reaction steps of methanogenic pathway, is divided into two types: cytoplasmic HdrABC in most methanogens and membrane-bound HdrED in Methanosarcina species. In methanotrophs and methyltrophs methane is oxidized to form formaldehyde, which is at the diverging point for further oxidation to CO2 for energy source and assimilation for biosynthesis. There are three pathways that convert formaldehyde to C2 or C3 compounds: serine pathway, ribulose monophosphate pathway, and xylulose monophosphate pathway. The first two pathways are found in prokaryotes and the third is found in yeast. As a special case of methylotrophs, various amines can be used as carbon sources in trimethylamine metabolism.

## Serine biosynthesis, glycerate-3P => serine (module M00020, complete in this genome)
(1) 3-Phospho-D-glycerate => 3-Phosphonooxypyruvate. 3-Phospho-D-glycerate + NAD+ <=> 3-Phosphonooxypyruvate + NADH + H+ (R01513, EC 1.1.1.95). Catalysed by D-3-phosphoglycerate dehydrogenase / 2-oxoglutarate reductase: serA (ECIAI39_3328).
(2) 3-Phosphonooxypyruvate => O-Phospho-L-serine. O-Phospho-L-serine + 2-Oxoglutarate <=> 3-Phosphonooxypyruvate + L-Glutamate (R04173, EC 2.6.1.52). Catalysed by phosphoserine aminotransferase: serC (ECIAI39_2241).
(3) O-Phospho-L-serine => L-Serine. O-Phospho-L-serine + H2O <=> L-Serine + Orthophosphate (R00582, EC 3.1.3.3). Catalysed by phosphoserine phosphatase: serB (ECIAI39_4920).

## Formaldehyde assimilation, xylulose monophosphate pathway (module M00344, partly present)
(1) Formaldehyde => Glycerone. Reaction R01440. No gene is listed for this step.
(2) Glycerone => Glycerone phosphate. Reaction R01011. No gene is listed for this step.
(3) Glycerone phosphate <=> D-Fructose 1,6-bisphosphate. D-Fructose 1,6-bisphosphate <=> Glycerone phosphate + D-Glyceraldehyde 3-phosphate (R01068, EC 4.1.2.13). Catalysed by fructose-bisphosphate aldolase, class II: fbaA (ECIAI39_3339), ECIAI39_4180, ECIAI39_4181; fructose-bisphosphate aldolase, class I: fbaB (ECIAI39_0920).
(4) D-Fructose 1,6-bisphosphate => D-Fructose 6-phosphate. D-Fructose 1,6-bisphosphate + H2O <=> D-Fructose 6-phosphate + Orthophosphate (R00762, EC 3.1.3.11). Catalysed by fructose-1,6-bisphosphatase II: glpX (ECIAI39_3071), yggF (ECIAI39_3349); fructose-1,6-bisphosphatase I: fbp (ECIAI39_4704).

## Further reactions
* Glycine => L-Serine. 5,10-Methylenetetrahydrofolate + Glycine + H2O <=> Tetrahydrofolate + L-Serine (R00945, EC 2.1.2.1). Catalysed by glycine hydroxymethyltransferase: glyA (ECIAI39_2754).
* 2-Phospho-D-glycerate <=> Phosphoenolpyruvate. 2-Phospho-D-glycerate <=> Phosphoenolpyruvate + H2O (R00658, EC 4.2.1.11). Catalysed by enolase 1/2/3: eno (ECIAI39_3198).
* Phosphoenolpyruvate => Oxaloacetate. Orthophosphate + Oxaloacetate <=> H2O + Phosphoenolpyruvate + CO2 (R00345, EC 4.1.1.31). Catalysed by phosphoenolpyruvate carboxylase: ppc (ECIAI39_3033).
* Oxaloacetate => (S)-Malate. (S)-Malate + NAD+ <=> Oxaloacetate + NADH + H+ (R00342, EC 1.1.1.37). Catalysed by malate dehydrogenase: mdh (ECIAI39_3727).
* Acetate <=> Acetyl phosphate. ATP + Acetate <=> ADP + Acetyl phosphate (R00315, EC 2.7.2.1). Catalysed by acetate kinase: ackA (ECIAI39_2443).
* Acetyl phosphate <=> Acetyl-CoA. Acetyl-CoA + Orthophosphate <=> CoA + Acetyl phosphate (R00230, EC 2.3.1.8). Catalysed by phosphate acetyltransferase: pta (ECIAI39_2444).
* Acetate <=> Acetyl-CoA. ATP + Acetate + CoA <=> AMP + Diphosphate + Acetyl-CoA (R00235, EC 6.2.1.1). Catalysed by acetyl-CoA synthetase: acs (ECIAI39_4491).
* (2R)-3-Sulfolactate => 3-Sulfopyruvate. (2R)-3-Sulfolactate + NAD+ <=> 3-Sulfopyruvate + NADH + H+ (R07136, EC 1.1.1.37). Catalysed by malate dehydrogenase: mdh.
* D-Fructose 6-phosphate => D-Fructose 1,6-bisphosphate. ATP + D-Fructose 6-phosphate <=> ADP + D-Fructose 1,6-bisphosphate (R00756, EC 2.7.1.11). Catalysed by 6-phosphofructokinase 1: pfkA (ECIAI39_3080); 6-phosphofructokinase 2: pfkB (ECIAI39_1331).
* L-Serine => 5,10-Methylenetetrahydromethanopterin. L-Serine + 5,6,7,8-Tetrahydromethanopterin <=> 5,10-Methylenetetrahydromethanopterin + Glycine + H2O (R09099, EC 2.1.2.1). Catalysed by glycine hydroxymethyltransferase: glyA.
* 2-Phospho-D-glycerate <=> 3-Phospho-D-glycerate (R01518, EC 5.4.2.11, 5.4.2.12). Catalysed by 2,3-bisphosphoglycerate-dependent phosphoglycerate mutase: gpmA (ECIAI39_0723); 2,3-bisphosphoglycerate-independent phosphoglycerate mutase: gpmI (ECIAI39_4133); 2,3-bisphosphoglycerate-dependent phosphoglycerate mutase: ytjC (ECIAI39_4928).
* Formate => CO2. Formate + NAD+ <=> H+ + CO2 + NADH (R00519, EC 1.17.1.9). Catalysed by formate dehydrogenase major subunit: fdoG (ECIAI39_3104); formate dehydrogenase iron-sulfur subunit: fdoH (ECIAI39_3106); formate dehydrogenase subunit gamma: fdoI (ECIAI39_3107).
* CO2 => Formate. CO2 + Hydrogen <=> Formate (R12754, EC 1.17.98.5). Catalysed by formate dehydrogenase (hydrogenase) / hydrogen-dependent carbon dioxide reductase: fdhF (ECIAI39_4501).
* Pyruvate => Phosphoenolpyruvate. ATP + Pyruvate + H2O <=> AMP + Phosphoenolpyruvate + Orthophosphate (R00199, EC 2.7.9.2). Catalysed by pyruvate, water dikinase: pps (ECIAI39_1351).
* S-(Hydroxymethyl)glutathione => S-Formylglutathione. S-(Hydroxymethyl)glutathione + NAD+ <=> S-Formylglutathione + NADH + H+ (R06983, EC 1.1.1.284). Catalysed by S-(hydroxymethyl)glutathione dehydrogenase / alcohol dehydrogenase: frmA (ECIAI39_0322).
* S-Formylglutathione => Formate. S-Formylglutathione + H2O <=> Formate + Glutathione (R00527, EC 3.1.2.12). Catalysed by S-formylglutathione hydrolase: frmB (ECIAI39_0323), frmC (ECIAI39_2293).
* Trimethylamine N-oxide => Trimethylamine. Trimethylamine + 2 Ferricytochrome c + H2O <=> Trimethylamine N-oxide + 2 Ferrocytochrome c + 2 H+ (R02560, EC 1.7.2.3). Catalysed by trimethylamine-N-oxide reductase (cytochrome c): torA (ECIAI39_2157); trimethylamine-N-oxide reductase (cytochrome c): torZ (ECIAI39_1177).

## Other genes on the map
* torC (ECIAI39_2158): trimethylamine N-oxide (TMAO) reductase I, cytochrome c-type subunit [K03532]
* torD (ECIAI39_2156): chaperone involved in maturation of TorA subunit of trimethylamine N-oxide reductase system I [K03533]
* torY (ECIAI39_1176): TMAO reductase III (TorYZ), cytochrome c-type subunit [K07821]

## Modules complete in this genome
* Serine biosynthesis, glycerate-3P => serine (M00020)
